One subsystem of AGORA2 Bacillus cereus W, a genome-scale metabolic model of Bacillus cereus W, version 2.01: 203 reactions and 102 genes.

- ATP + H2O -> ADP + H+ + phosphate in the cytosol. Demand for ATP, Cytosolic, no gene assigned.
- -> DNA replication in the cytosol. DNA replication, encoded by BCW_RS13575 and (BCW_RS21435 or WP_000435993.1) and BCW_RS06745 and (BCW_RS07765 or BCW_RS11750) and (BCW_RS14965 or WP_000376225.1) and unknown gene and BCW_RS19860 and (BCW_RS21535 or WP_000982007.1 or BCW_RS10515 or WP_000981967.1) and (BCW_RS03015 or WP_000428021.1 or BCW_RS21455) and BCW_RS13580 and BCW_RS12175 and (BCW_RS21450 or BCW_RS03255) and BCW_RS19965 and (BCW_RS11105 or BCW_RS09610 or BCW_RS08765) and unknown gene and BCW_RS11745 and BCW_RS26575 and (WP_001984928.1 or BCW_RS21430) and (BCW_RS16160 or WP_000640869.1) and BCW_RS23270 and (BCW_RS14975 or WP_001199758.1) and unknown gene and BCW_RS23205.
- -> Protein biosynthesis in the cytosol. Protein biosynthesis, encoded by BCW_RS12780 and unknown genes and BCW_RS20755 and unknown gene and BCW_RS26480 and BCW_RS26505 and BCW_RS20750 and BCW_RS13660 and BCW_RS12845 and unknown gene and BCW_RS12770 and unknown gene and BCW_RS12570 and unknown genes and BCW_RS22840 and unknown genes and BCW_RS12170 and BCW_RS26490 and BCW_RS26325 and unknown gene and (BCW_RS04395 or BCW_RS06455) and unknown genes and (BCW_RS20105 or BCW_RS10465) and BCW_RS26500 and unknown gene and BCW_RS12105 and unknown gene and (BCW_RS19040 or BCW_RS22130) and unknown genes and (BCW_RS10490 or BCW_RS23950) and BCW_RS12495 and unknown gene and BCW_RS21530 and unknown gene and BCW_RS21540 and BCW_RS06035 and BCW_RS26640 and BCW_RS23310 and BCW_RS26495 and (BCW_RS10445 or BCW_RS12565) and BCW_RS13365 and unknown genes and BCW_RS21555 and unknown gene and (BCW_RS12270 or BCW_RS16025) and BCW_RS13655 and BCW_RS19910 and unknown gene and BCW_RS06470 and BCW_RS22965 and BCW_RS13370 and BCW_RS23170 and BCW_RS20245 and BCW_RS26475 and BCW_RS26285 and unknown gene and BCW_RS23035 and unknown gene and BCW_RS13650 and BCW_RS20725 and BCW_RS09560 and BCW_RS26675 and BCW_RS13440 and BCW_RS26485 and BCW_RS13435 and unknown genes and BCW_RS21460 and BCW_RS13360.
- -> RNA transcription in the cytosol. RNA transcription, encoded by BCW_RS26275 and (WP_001984001.1 or BCW_RS16155) and (BCW_RS26270 or BCW_RS26835) and unknown genes and BCW_RS08635 and unknown gene and BCW_RS21590 and (WP_000726628.1 or BCW_RS21465) and unknown gene and BCW_RS19865 and BCW_RS27550 and (BCW_RS10330 or BCW_RS21595).
Boundary reactions, cytosol, leaves the system: 2-(Hydroxymethyl)phenol; 4-Hydroxy-benzyl alcohol; 5-deoxyribose; 5-Methylthio-D-ribose; Hydroquinone; Biotin; teichuronic acid (GlcA + GalNac, 45 repeating unit).
Boundary reactions, cytosol, both ways: 4,5-dihydroxy-2,3-pentanedione; Produced biomass; Peptidoglycan polymer (n-1 subunits).
Boundary reactions, extracellular space, both ways: meso-2,6-Diaminoheptanedioate; 2-Hydroxyphenylacetate; 2-Oxobutanoate; 4-Aminobutanoate; 5-Aminosalicylic Acid (Mesalamine); 5-Fluorouracil; 7-Aminoclonazepam; chenodeoxycholate; L-cysteate(1-); Tyr-194 of apo-glycogenin protein (primer for glycogen synthesis); Acetate; N-Acetyl-5-Aminosalicylic Acid; Acetoacetate; Acetaldehyde; N-acetyl-D-glucosamine; N-Acetylisoniazid; (R)-Acetoin; Adenosine; 2-Oxoglutarate; L-alanine; L-alanyl-L-aspartate; L-alanyl-L-glutamine; L-alanyl-L-glutamate; L-alanylglycine; L-alanyl-L-histidine; L-alanyl-L-leucine; L-alanyl-L-threonine; 7-Amino Nitrozepam; Arbutin; L-arginine; Arsenobetaine; L-asparagine; arsenite; arsenate; L-aspartate; (R)-3-hydroxybutyrate; R R 2 3 Butanediol; Biotin; Butyrate; butanesulfonate; benzoate; Benzamide; calcium(2+); Cadmium; cellobiose; L-cysteinylglycine; Chloramphenicol; Choline; Cholate; Citrate; Chloride; Carbon dioxide; Co2+; crotonobetaine; Cu2+; L-cysteine; Cytidine; Clonazepam; 2-deoxyadenosine; deoxycholic acid; Deoxycytidine; Dextrin; Gemcitabine; 2,2-Difluorodeoxyuridine; glycochenodeoxycholate; Deoxyguanosine; Deoxyinosine; 2-deoxy-D-ribose; Deoxyuridine; ethanesulfonate; Ethanol; 5-Fluorocytosine; Fe2+; Fe3+; Ferrichrome; Formate; D-Fructose; galactitol; D-Glucosamine; gamma-butyrobetaine; glycolaldehyde; glycocholate; D-glucose; D-gluconate; L-glutamine; L-glutamate; Glycine; Glycyl-L-asparagine; Glycyl-L-aspartate; glycine betaine; Glycerol; Glycerol 3-phosphate; Gly-Cys; Glycyl-L-glutamine; Glycyl-L-glutamate; glycogen, structure 2 (glycogenin-1,6-{7[1,4-Glc], 4[1,4-Glc]}); glycogen, structure 4 (glycogenin-1,6-{2[1,4-Glc], [1,4-Glc]}); glycogen, structure 5 (glycogenin-2[1,4-Glc]); Glycylleucine; Glycyl-L-methionine; Glycylphenylalanine; Glycylproline; Glycyl-L-tyrosine; proton; Water; Hydrogen sulfide; hexanesulfonate; Hg2+; L-histidine; Hypoxanthine; L-isoleucine; Inosine; Isethionic acid; Isoniazid; potassium; Kestose (2 fru, 1 glc inulin-type fructo-oligosaccharide); Kestopentaose (4 fru, 1 glc inulin-type fructo-oligosaccharide); Kestotetraose (3 fru, 1 glc inulin-type fructo-oligosaccharide); D-lactate; L-lactate; L-leucine; L-lysine; Maltose; Maltohexaose; maltotriose; D-Mannose; methanol; D-Methionine; L-methionine; L-methionyl-L-alanine; L-methionine-R-sulfoxide; L-Methionine Sulfoxide; magnesium; Mn2+; D-Mannitol; Molybdate; 3-(n-Morpholino)Propanesulfonic Acid; Menaquinone 7; Menaquinone 8; methanesulfonate; Sodium; Nitrosochloramphenicol; Ammonium; NMN; Nitrite; Nitrate; Nitrazepam, Benzalin, Neozepam; O2; Ornithine; Orotate.
Boundary reactions, extracellular space, both ways: oxalate(2-); Lead; L-phenylalanine; Protoheme; hydrogenphosphate; (R)-Pantothenate; Diphosphate; L-proline; Putrescine; Pyruvate; R406; R788 (Fostamatinib); D-ribose; Riboflavin; Salicin; D-glucitol; L-serine; sulfate; Spermidine; starch, structure 1 (1,6-{7[1,4-Glc], 4[1,4-Glc]}); starch, structure 2 (1,6-{2[1,4-Glc], [1,4-Glc]}); Succinate; Sucrose; sulfoacetate; Taurine; taurocholate; taurochenodeoxycholate; Taurodeoxycholic acid; Thiamin; L-threonine; Thymidine; Trehalose; L-tryptophan; L-tyrosine; uracil; Uridine; L-valine; Xanthine; Zinc.

Subsystem: Exchange/demand reaction